Pyrimidine metabolism in Hippea maritima DSM 10411
Subsystem of KBase model GCF_000194135.1, a genome-scale metabolic model of Hippea maritima DSM 10411. It holds 26 reactions and 18 genes.
The model file names no subsystems; reactions are grouped by the subsystem or pathway that their identifiers have in BiGG, VMH, KEGG or MetaCyc, so a group may be only a fragment of its pathway.

reaction | equation | compartment | EC | gene rule | PMID
ATP:CMP phosphotransferase | ATP + CMP + H+ <=> ADP + CDP | cytosol | 2.7.4.14, 2.7.4.25 | HIPMA_RS05370 | -
ATP:CDP phosphotransferase | ATP + CDP <=> ADP + CTP | cytosol | 2.7.4.6 | HIPMA_RS06295 | -
2'-Deoxyuridine 5'-triphosphate:oxydized-thioredoxin 2'-oxidoreductase | CTP + trdrd => H2O + dCTP + trdox | cytosol | 1.17.4.2 | HIPMA_RS05910 | -
ATP:dCDP phosphotransferase | ATP + dCDP <=> ADP + dCTP | cytosol | 2.7.4.6 | HIPMA_RS06295 | -
dCTP aminohydrolase | H2O + H+ + dCTP => NH3 + dUTP | cytosol | 3.5.4.13 | HIPMA_RS04535 and HIPMA_RS03425 | -
ATP:dUDP phosphotransferase | ATP + dUDP <=> ADP + dUTP | cytosol | 2.7.4.6 | HIPMA_RS06295 | -
dUTP nucleotidohydrolase | H2O + dUTP => PPi + 2 H+ + dUMP | cytosol | 3.6.1.19, 3.6.1.23 | - | -
5,10-methylenetetrahydrofolate,NADPH:dUMP C-methyltransferase | 5-10-Methylenetetrahydrofolate + dUMP + FADH2 => FAD + H+ + Tetrahydrofolate + dTMP | cytosol | 2.1.1.148 | - | -
ATP:dTMP phosphotransferase | ATP + H+ + dTMP <=> ADP + dTDP | cytosol | 2.7.4.12, 2.7.4.13, 2.7.4.9 | HIPMA_RS00195 | -
ATP:dTDP phosphotransferase | ATP + dTDP <=> ADP + TTP | cytosol | 2.7.4.6 | HIPMA_RS06295 | -
NADPH:oxidized-thioredoxin oxidoreductase | NADPH + H+ + trdox <=> NADP + trdrd | cytosol | 1.6.4.5, 1.8.1.9 | HIPMA_RS05340 | -
2'-Deoxyuridine 5'-triphosphate:oxydized-thioredoxin 2'-oxidoreductase | UTP + trdrd => H2O + dUTP + trdox | cytosol | 1.17.4.2 | HIPMA_RS05910 | -
UTP:ammonia ligase(ADP-forming) | ATP + NH3 + UTP <=> ADP + Phosphate + CTP + 2 H+ | cytosol | 6.3.4.2 | HIPMA_RS08665 | -
CTP aminohydrolase | H2O + CTP + H+ => NH3 + UTP | cytosol | 3.5.4.13 | HIPMA_RS04535 and HIPMA_RS03425 | -
UTP:L-glutamine amido-ligase (ADP-forming) | H2O + ATP + L-Glutamine + UTP => ADP + Phosphate + L-Glutamate + CTP + 2 H+ | cytosol | 6.3.4.2 | HIPMA_RS08665 | -
ATP:UDP phosphotransferase | ATP + UDP <=> ADP + UTP | cytosol | 2.7.4.6 | HIPMA_RS06295 | -
ATP:dCMP phosphotransferase | ATP + H+ + dCMP <=> ADP + dCDP | cytosol | 2.7.4.14, 2.7.4.25 | HIPMA_RS05370 | -
Orotidine-5'-phosphate:diphosphate phospho-alpha-D-ribosyl-transferase | PRPP + Orotate => PPi + H+ + Orotidylic acid | cytosol | 2.4.2.10 | HIPMA_RS07490 | -
orotidine-5'-phosphate carboxy-lyase (UMP-forming) | H+ + Orotidylic acid => CO2 + UMP | cytosol | 4.1.1.23 | HIPMA_RS07485 | -
ATP:UMP phosphotransferase | ATP + H+ + UMP => ADP + UDP | cytosol | 2.7.4.14, 2.7.4.22, 2.7.4.4 | - | -
(S)-Dihydroorotate amidohydrolase | H2O + S-Dihydroorotate <=> H+ + N-Carbamoyl-L-aspartate | cytosol | 3.5.2.3 | HIPMA_RS02665 | -
ITP:cytidine 5'-phosphotransferase | ITP + Cytidine <=> CMP + H+ + IDP | cytosol | 2.7.1.48 | HIPMA_RS05370 | -
hydrogen-carbonate:L-glutamine amido-ligase (ADP-forming, carbamate-phosphorylating) | H2O + 2 ATP + L-Glutamine + H2CO3 => 2 ADP + Phosphate + L-Glutamate + 2 H+ + Carbamoylphosphate | cytosol | 6.3.5.5 | HIPMA_RS05065 and HIPMA_RS06115 | -
Carbamoyl-phosphate:L-aspartate carbamoyltransferase | L-Aspartate + Carbamoylphosphate => Phosphate + H+ + N-Carbamoyl-L-aspartate | cytosol | 2.1.3.2 | HIPMA_RS02585 | -
deoxyuridine:orthophosphate 2-deoxy-D-ribosyltransferase | Phosphate + Deoxyuridine <=> Uracil + deoxyribose-1-phosphate | cytosol | 2.4.2.1, 2.4.2.23, 2.4.2.3 | HIPMA_RS05770 | -
uracil hydro-lyase (adding D-ribose 5-phosphate;pseudouridine-5'-phosphate-forming) | Uracil + ribose-5-phosphate => H2O + Pseudouridine 5'-phosphate | cytosol | 3.2.-.-, 4.2.1.70 | (HIPMA_RS08925 and HIPMA_RS03720) or HIPMA_RS05265 | -

Genes: HIPMA_RS05370, HIPMA_RS06295, HIPMA_RS05910, HIPMA_RS07485, HIPMA_RS07490, HIPMA_RS02665, HIPMA_RS08925, HIPMA_RS03720, HIPMA_RS05265, HIPMA_RS08665, HIPMA_RS02585, HIPMA_RS04535, HIPMA_RS03425, HIPMA_RS05065, HIPMA_RS06115, HIPMA_RS05770, HIPMA_RS00195, HIPMA_RS05340